# Biosynthesis of cofactors - Granulicella sp. WH15
KEGG pathway grw01240
Organism: Granulicella sp. WH15 (Prokaryotes > Bacteria > Acidobacteriota > Granulicella)
Projected from a reference pathway through KEGG orthologs, so not all of it need apply to this organism.
Class: Pathway map

Heme biosynthesis, bacteria, glutamyl-tRNA => coproporphyrin III => heme (module M00926, complete in this genome):
(1) L-Glutamyl-tRNA(Glu) => (S)-4-Amino-5-oxopentanoate. L-Glutamyl-tRNA(Glu) + NADPH + H+ <=> (S)-4-Amino-5-oxopentanoate + tRNA(Glu) + NADP+ (R04109, EC 1.2.1.70). Catalysed by glutamyl-tRNA reductase: FTO74_09405.
(2) (S)-4-Amino-5-oxopentanoate => 5-Aminolevulinate. 5-Aminolevulinate <=> (S)-4-Amino-5-oxopentanoate (R02272, EC 5.4.3.8). Catalysed by glutamate-1-semialdehyde 2,1-aminomutase: hemL (FTO74_01145).
(3) 5-Aminolevulinate => Porphobilinogen. 2 5-Aminolevulinate <=> Porphobilinogen + 2 H2O (R00036, EC 4.2.1.24). Catalysed by porphobilinogen synthase: hemB (FTO74_00040).
(4) Porphobilinogen => Hydroxymethylbilane. 4 Porphobilinogen + H2O <=> Hydroxymethylbilane + 4 Ammonia (R00084, EC 2.5.1.61). Catalysed by hydroxymethylbilane synthase: hemC (FTO74_09400).
(5) Hydroxymethylbilane => Uroporphyrinogen III. Hydroxymethylbilane <=> Uroporphyrinogen III + H2O (R03165, EC 4.2.1.75). Catalysed by uroporphyrinogen-III synthase: FTO74_08795.
(6) Uroporphyrinogen III => Coproporphyrinogen III. Uroporphyrinogen III <=> Coproporphyrinogen III + 4 CO2 (R03197, EC 4.1.1.37). Catalysed by uroporphyrinogen decarboxylase: hemE (FTO74_04345).
(7) Coproporphyrinogen III => Coproporphyrin III. Coproporphyrinogen III + 3 Oxygen <=> Coproporphyrin III + 3 Hydrogen peroxide (R04178, EC 1.3.3.15). Catalysed by protoporphyrinogen/coproporphyrinogen III oxidase: hemG (FTO74_04320).
(8) Coproporphyrin III => Fe-coproporphyrin III. Fe-coproporphyrin III + 2 H+ <=> Coproporphyrin III + Fe2+ (R11329, EC 4.99.1.9). Catalysed by protoporphyrin/coproporphyrin ferrochelatase: FTO74_04340.
(9) Fe-coproporphyrin III => Heme. Fe-coproporphyrin III + 2 Hydrogen peroxide <=> Heme + 2 CO2 + 4 H2O (R11522, EC 1.3.98.5). Catalysed by hydrogen peroxide-dependent heme synthase: FTO74_08745.

Pyrimidine ribonucleotide biosynthesis, UMP => UDP/UTP,CDP/CTP (module M00052, complete in this genome):
(1) UMP <=> UDP. ATP + UMP <=> ADP + UDP (R00158, EC 2.7.4.22). Catalysed by uridylate kinase: FTO74_12770.
(2) UDP <=> UTP. ATP + UDP <=> ADP + UTP (R00156, EC 2.7.4.6). Catalysed by nucleoside-diphosphate kinase: FTO74_17440.
(3) UTP => CTP. ATP + UTP + Ammonia <=> ADP + Orthophosphate + CTP (R00571, EC 6.3.4.2). Catalysed by CTP synthase: FTO74_01110. Alternatively: ATP + UTP + L-Glutamine + H2O <=> ADP + Orthophosphate + CTP + L-Glutamate (R00573, EC 6.3.4.2). Catalysed by CTP synthase: FTO74_01110.
(4) CTP <=> CDP. ATP + CDP <=> ADP + CTP (R00570, EC 2.7.4.6). Catalysed by nucleoside-diphosphate kinase: FTO74_17440.

NAD biosynthesis, aspartate => quinolinate => NAD (module M00115, complete in this genome):
(1) L-Aspartate => Iminoaspartate. L-Aspartate + Oxygen <=> Iminoaspartate + Hydrogen peroxide (R00481, EC 1.4.3.16). Catalysed by L-aspartate oxidase: nadB (FTO74_17050).
(2) Iminoaspartate => Quinolinate. Quinolinate + 2 H2O + Orthophosphate <=> Iminoaspartate + Glycerone phosphate (R04292, EC 2.5.1.72). Catalysed by quinolinate synthase: nadA (FTO74_15215).
(3) Quinolinate => Nicotinate D-ribonucleotide. Nicotinate D-ribonucleotide + Diphosphate + CO2 <=> Quinolinate + 5-Phospho-alpha-D-ribose 1-diphosphate (R03348, EC 2.4.2.19). Catalysed by nicotinate-nucleotide pyrophosphorylase (carboxylating): nadC (FTO74_01310).
(4) Nicotinate D-ribonucleotide => Deamino-NAD+. ATP + Nicotinate D-ribonucleotide <=> Diphosphate + Deamino-NAD+ (R03005, EC 2.7.7.18). Catalysed by nicotinate-nucleotide adenylyltransferase: nadD (FTO74_18985).
(5) Deamino-NAD+ => NAD+. ATP + Deamino-NAD+ + L-Glutamine + H2O <=> AMP + Diphosphate + NAD+ + L-Glutamate (R00257, EC 6.3.5.1). Catalysed by NAD+ synthase (glutamine-hydrolysing): FTO74_06010.

Coenzyme A biosynthesis, pantothenate => CoA (module M00120, complete in this genome):
(1) Pantothenate => D-4'-Phosphopantothenate. ATP + Pantothenate <=> ADP + D-4'-Phosphopantothenate (R03018, EC 2.7.1.33). Catalysed by type III pantothenate kinase: FTO74_01300.
(2) D-4'-Phosphopantothenate => (R)-4'-Phosphopantothenoyl-L-cysteine. CTP + D-4'-Phosphopantothenate + L-Cysteine <=> CMP + Diphosphate + (R)-4'-Phosphopantothenoyl-L-cysteine (R04231, EC 6.3.2.5). Catalysed by phosphopantothenoylcysteine decarboxylase / phosphopantothenate---cysteine ligase: coaBC (FTO74_03535).
(3) (R)-4'-Phosphopantothenoyl-L-cysteine => Pantetheine 4'-phosphate. (R)-4'-Phosphopantothenoyl-L-cysteine <=> Pantetheine 4'-phosphate + CO2 (R03269, EC 4.1.1.36). Catalysed by phosphopantothenoylcysteine decarboxylase / phosphopantothenate---cysteine ligase: coaBC.
(4) Pantetheine 4'-phosphate => Dephospho-CoA. ATP + Pantetheine 4'-phosphate <=> Diphosphate + Dephospho-CoA (R03035, EC 2.7.7.3). Catalysed by pantetheine-phosphate adenylyltransferase: coaD (FTO74_17915).
(5) Dephospho-CoA => CoA. ATP + Dephospho-CoA <=> ADP + CoA (R00130, EC 2.7.1.24). Catalysed by dephospho-CoA kinase: FTO74_01200.

Adenine ribonucleotide biosynthesis, IMP => ADP,ATP (module M00049, complete in this genome):
(1) IMP => N6-(1,2-Dicarboxyethyl)-AMP. GTP + IMP + L-Aspartate <=> GDP + Orthophosphate + N6-(1,2-Dicarboxyethyl)-AMP (R01135, EC 6.3.4.4). Catalysed by adenylosuccinate synthase: FTO74_03090.
(2) N6-(1,2-Dicarboxyethyl)-AMP => AMP. N6-(1,2-Dicarboxyethyl)-AMP <=> Fumarate + AMP (R01083, EC 4.3.2.2). Catalysed by adenylosuccinate lyase: FTO74_12390.
(3) AMP => ADP. ATP + AMP <=> 2 ADP (R00127, EC 2.7.4.3). Catalysed by adenylate kinase: FTO74_02540.
(4) ADP => ATP. ATP + NDP <=> ADP + Nucleoside triphosphate (R00331, EC 2.7.4.6). Catalysed by nucleoside-diphosphate kinase: FTO74_17440.

C1-unit interconversion, prokaryotes (module M00140, complete in this genome):
(1) Tetrahydrofolate => 5,10-Methylenetetrahydrofolate. 5,10-Methylenetetrahydrofolate + Glycine + H2O <=> Tetrahydrofolate + L-Serine (R00945, EC 2.1.2.1). Catalysed by glycine hydroxymethyltransferase: FTO74_00180.
(2) 5,10-Methylenetetrahydrofolate <=> 5,10-Methenyltetrahydrofolate. 5,10-Methylenetetrahydrofolate + NADP+ <=> 5,10-Methenyltetrahydrofolate + NADPH (R01220, EC 1.5.1.5). Catalysed by methylenetetrahydrofolate dehydrogenase (NADP+) / methenyltetrahydrofolate cyclohydrolase: FTO74_01210.
(3) 5,10-Methenyltetrahydrofolate <=> 10-Formyltetrahydrofolate. 5,10-Methenyltetrahydrofolate + H2O <=> 10-Formyltetrahydrofolate + H+ (R01655, EC 3.5.4.9). Catalysed by methylenetetrahydrofolate dehydrogenase (NADP+) / methenyltetrahydrofolate cyclohydrolase: FTO74_01210.
(4) 10-Formyltetrahydrofolate => Tetrahydrofolate. Tetrahydrofolate + Formate + ATP <=> ADP + Orthophosphate + 10-Formyltetrahydrofolate (R00943, EC 6.3.4.3). Catalysed by formate--tetrahydrofolate ligase: FTO74_09060.

Lipoic acid biosynthesis, plants and bacteria, octanoyl-ACP => dihydrolipoyl-E2/H (module M00881, complete in this genome):
(1) Octanoyl-[acp] => [Lipoyl-carrier protein E2]-N6-octanoyl-L-lysine. Octanoyl-[acp] + Lipoyl-carrier protein E2 <=> [Lipoyl-carrier protein E2]-N6-octanoyl-L-lysine + Acyl-carrier protein (R12427, EC 2.3.1.181). Catalysed by lipoyl(octanoyl) transferase: lipB (FTO74_00060).
(2) [Lipoyl-carrier protein E2]-N6-octanoyl-L-lysine => Enzyme N6-(dihydrolipoyl)lysine. [Lipoyl-carrier protein E2]-N6-octanoyl-L-lysine + [Fe-S] cluster scaffold protein carrying a [4Fe-4S]2+ cluster + 2 S-Adenosyl-L-methionine + 2 Reduced [2Fe-2S] ferredoxin + 8 H+ <=> Enzyme N6-(dihydrolipoyl)lysine + [Fe-S] cluster scaffold protein + 2 Hydrogen sulfide + 4 Fe2+ + 2 L-Methionine + 2 5'-Deoxyadenosine + 2 Oxidized [2Fe-2S] ferredoxin (R12423, EC 2.8.1.8). Catalysed by lipoyl synthase: lipA (FTO74_03065).
(3) From the substrate of step 1: Octanoyl-[acp] => [Glycine cleavage system H]-N6-octanoyl-L-lysine. Octanoyl-[acp] + Glycine cleavage system H <=> [Glycine cleavage system H]-N6-octanoyl-L-lysine + Acyl-carrier protein (R12428, EC 2.3.1.181). Catalysed by lipoyl(octanoyl) transferase: lipB.
(4) [Glycine cleavage system H]-N6-octanoyl-L-lysine => Dihydrolipoylprotein. [Glycine cleavage system H]-N6-octanoyl-L-lysine + [Fe-S] cluster scaffold protein carrying a [4Fe-4S]2+ cluster + 2 S-Adenosyl-L-methionine + 2 Reduced [2Fe-2S] ferredoxin + 8 H+ <=> Dihydrolipoylprotein + [Fe-S] cluster scaffold protein + 2 Hydrogen sulfide + 4 Fe2+ + 2 L-Methionine + 2 5'-Deoxyadenosine + 2 Oxidized [2Fe-2S] ferredoxin (R12424, EC 2.8.1.8). Catalysed by lipoyl synthase: lipA.

Heme biosynthesis, plants and bacteria, glutamate => heme (module M00121, partly present):
(1) L-Glutamate => L-Glutamyl-tRNA(Glu). tRNA(Glu) + L-Glutamate + ATP <=> L-Glutamyl-tRNA(Glu) + Diphosphate + AMP (R05578, EC 6.1.1.17). Catalysed by glutamyl-tRNA synthetase: FTO74_15395.
(2) L-Glutamyl-tRNA(Glu) => (S)-4-Amino-5-oxopentanoate. Reaction R04109 (FTO74_09405), as in step 1 of module M00926.
(3) (S)-4-Amino-5-oxopentanoate => 5-Aminolevulinate. Reaction R02272 (hemL), as in step 2 of module M00926.
(4) 5-Aminolevulinate => Porphobilinogen. Reaction R00036 (hemB), as in step 3 of module M00926.
(5) Porphobilinogen => Hydroxymethylbilane. Reaction R00084 (hemC), as in step 4 of module M00926.
(6) Hydroxymethylbilane => Uroporphyrinogen III. Reaction R03165 (FTO74_08795), as in step 5 of module M00926.
(7) Uroporphyrinogen III => Coproporphyrinogen III. Reaction R03197 (hemE), as in step 6 of module M00926.
(8) Coproporphyrinogen III => Protoporphyrinogen IX. Reaction R03220 or R06895. No gene is listed for this step.
(9) Protoporphyrinogen IX => Protoporphyrin. Protoporphyrinogen IX + 3 Oxygen <=> Protoporphyrin + 3 Hydrogen peroxide (R03222, EC 1.3.3.4). Catalysed by protoporphyrinogen/coproporphyrinogen III oxidase: hemG.
(10) Protoporphyrin => Heme. Protoporphyrin + Fe2+ <=> Heme + 2 H+ (R00310, EC 4.98.1.1). Catalysed by protoporphyrin/coproporphyrin ferrochelatase: FTO74_04340.

Riboflavin biosynthesis, plants and bacteria, GTP => riboflavin/FMN/FAD (module M00125, partly present):
(1) GTP => 2,5-Diamino-6-(5-phospho-D-ribosylamino)pyrimidin-4(3H)-one. GTP + 4 H2O <=> Formate + 2,5-Diamino-6-(5-phospho-D-ribosylamino)pyrimidin-4(3H)-one + 2 Orthophosphate (R00425, EC 3.5.4.25). Catalysed by GTP cyclohydrolase II: ribA (FTO74_16560), ribA (FTO74_17615); 3,4-dihydroxy 2-butanone 4-phosphate synthase / GTP cyclohydrolase II: ribB (FTO74_09325).
(2) 2,5-Diamino-6-(5-phospho-D-ribosylamino)pyrimidin-4(3H)-one => 5-Amino-6-(5'-phosphoribosylamino)uracil. 2,5-Diamino-6-(5-phospho-D-ribosylamino)pyrimidin-4(3H)-one + H2O <=> 5-Amino-6-(5'-phosphoribosylamino)uracil + Ammonia (R03459, EC 3.5.4.26). Catalysed by diaminohydroxyphosphoribosylaminopyrimidine deaminase / 5-amino-6-(5-phosphoribosylamino)uracil reductase: ribD (FTO74_02105).
(3) 5-Amino-6-(5'-phosphoribosylamino)uracil => 5-Amino-6-(5'-phospho-D-ribitylamino)uracil. 5-Amino-6-(5'-phospho-D-ribitylamino)uracil + NADP+ <=> 5-Amino-6-(5'-phosphoribosylamino)uracil + NADPH + H+ (R03458, EC 1.1.1.193). Catalysed by diaminohydroxyphosphoribosylaminopyrimidine deaminase / 5-amino-6-(5-phosphoribosylamino)uracil reductase: ribD.
(4) 5-Amino-6-(5'-phospho-D-ribitylamino)uracil => 5-Amino-6-(1-D-ribitylamino)uracil. Reaction R07280. No gene is listed for this step.
(5) New starting compound: D-Ribulose 5-phosphate => L-3,4-Dihydroxybutan-2-one 4-phosphate. D-Ribulose 5-phosphate <=> L-3,4-Dihydroxybutan-2-one 4-phosphate + Formate (R07281, EC 4.1.99.12). Catalysed by 3,4-dihydroxy 2-butanone 4-phosphate synthase / GTP cyclohydrolase II: ribB.
(6) 5-Amino-6-(1-D-ribitylamino)uracil + L-3,4-Dihydroxybutan-2-one 4-phosphate => 6,7-Dimethyl-8-(D-ribityl)lumazine. 5-Amino-6-(1-D-ribitylamino)uracil + L-3,4-Dihydroxybutan-2-one 4-phosphate <=> 6,7-Dimethyl-8-(D-ribityl)lumazine + 2 H2O + Orthophosphate (R04457, EC 2.5.1.78). Catalysed by 6,7-dimethyl-8-ribityllumazine synthase: FTO74_02375.
(7) 6,7-Dimethyl-8-(D-ribityl)lumazine => Riboflavin. 2 6,7-Dimethyl-8-(D-ribityl)lumazine <=> Riboflavin + 5-Amino-6-(1-D-ribitylamino)uracil (R00066, EC 2.5.1.9). Catalysed by riboflavin synthase: FTO74_02100.
(8) Riboflavin => FMN. ATP + Riboflavin <=> ADP + FMN (R00549, EC 2.7.1.26). Catalysed by riboflavin kinase / FMN adenylyltransferase: FTO74_01425.
(9) FMN => FAD. ATP + FMN <=> Diphosphate + FAD (R00161, EC 2.7.7.2). Catalysed by riboflavin kinase / FMN adenylyltransferase: FTO74_01425.

Pimeloyl-ACP biosynthesis, BioC-BioH pathway, malonyl-ACP => pimeloyl-ACP (module M00572, partly present):
(1) Malonyl-[acyl-carrier protein] => Malonyl-[acp] methyl ester. Reaction R09543. No gene is listed for this step.
(2) Malonyl-[acp] methyl ester => 3-Ketoglutaryl-[acp] methyl ester. Malonyl-[acp] methyl ester + Malonyl-[acyl-carrier protein] <=> 3-Ketoglutaryl-[acp] methyl ester + CO2 + Acyl-carrier protein (R10115, EC 2.3.1.179). Catalysed by 3-oxoacyl-[acyl-carrier-protein] synthase II: fabF (FTO74_03010), fabF (FTO74_09445).
(3) 3-Ketoglutaryl-[acp] methyl ester => 3-Hydroxyglutaryl-[acp] methyl ester. 3-Ketoglutaryl-[acp] methyl ester + NADPH + H+ <=> 3-Hydroxyglutaryl-[acp] methyl ester + NADP+ (R10116, EC 1.1.1.100). Catalysed by 3-oxoacyl-[acyl-carrier protein] reductase: FTO74_01345, FTO74_02910, FTO74_07555, fabG (FTO74_17955), FTO74_18520, FTO74_18610.
(4) 3-Hydroxyglutaryl-[acp] methyl ester => Enoylglutaryl-[acp] methyl ester. 3-Hydroxyglutaryl-[acp] methyl ester <=> Enoylglutaryl-[acp] methyl ester + H2O (R10117, EC 4.2.1.59). Catalysed by 3-hydroxyacyl-[acyl-carrier-protein] dehydratase: fabZ (FTO74_01585).
(5) Enoylglutaryl-[acp] methyl ester => Glutaryl-[acp] methyl ester. Enoylglutaryl-[acp] methyl ester + NADPH + H+ <=> Glutaryl-[acp] methyl ester + NADP+ (R10118, EC 1.3.1.10). Catalysed by enoyl-[acyl-carrier protein] reductase I: FTO74_15095.
(6) Glutaryl-[acp] methyl ester => 3-Ketopimeloyl-[acp] methyl ester. Glutaryl-[acp] methyl ester + Malonyl-[acyl-carrier protein] <=> 3-Ketopimeloyl-[acp] methyl ester + CO2 + Acyl-carrier protein (R10119, EC 2.3.1.179). Catalysed by 3-oxoacyl-[acyl-carrier-protein] synthase II: fabF.
(7) 3-Ketopimeloyl-[acp] methyl ester => 3-Hydroxypimeloyl-[acp] methyl ester. 3-Ketopimeloyl-[acp] methyl ester + NADPH + H+ <=> 3-Hydroxypimeloyl-[acp] methyl ester + NADP+ (R10120, EC 1.1.1.100). Catalysed by 3-oxoacyl-[acyl-carrier protein] reductase: FTO74_01345, FTO74_02910, FTO74_07555, fabG, FTO74_18520, FTO74_18610.
(8) 3-Hydroxypimeloyl-[acp] methyl ester => Enoylpimeloyl-[acp] methyl ester. 3-Hydroxypimeloyl-[acp] methyl ester <=> Enoylpimeloyl-[acp] methyl ester + H2O (R10121, EC 4.2.1.59). Catalysed by 3-hydroxyacyl-[acyl-carrier-protein] dehydratase: fabZ.
(9) Enoylpimeloyl-[acp] methyl ester => Pimeloyl-[acyl-carrier protein] methyl ester. Enoylpimeloyl-[acp] methyl ester + NADPH + H+ <=> Pimeloyl-[acyl-carrier protein] methyl ester + NADP+ (R10122, EC 1.3.1.10). Catalysed by enoyl-[acyl-carrier protein] reductase I: FTO74_15095.
(10) Pimeloyl-[acyl-carrier protein] methyl ester => Pimeloyl-[acyl-carrier protein]. Reaction R09725. No gene is listed for this step.

Siroheme biosynthesis, glutamyl-tRNA => siroheme (module M00846, partly present):
(1) L-Glutamyl-tRNA(Glu) => (S)-4-Amino-5-oxopentanoate. Reaction R04109 (FTO74_09405), as in step 1 of module M00926.
(2) (S)-4-Amino-5-oxopentanoate => 5-Aminolevulinate. Reaction R02272 (hemL), as in step 2 of module M00926.
(3) 5-Aminolevulinate => Porphobilinogen. Reaction R00036 (hemB), as in step 3 of module M00926.
(4) Porphobilinogen => Hydroxymethylbilane. Reaction R00084 (hemC), as in step 4 of module M00926.
(5) Hydroxymethylbilane => Uroporphyrinogen III. Reaction R03165 (FTO74_08795), as in step 5 of module M00926.
(6) Uroporphyrinogen III => Precorrin 2. 2 S-Adenosyl-L-methionine + Uroporphyrinogen III <=> 2 S-Adenosyl-L-homocysteine + Precorrin 2 (R03194, EC 2.1.1.107). Catalysed by uroporphyrin-III C-methyltransferase: cobA (FTO74_10440).
(7) Precorrin 2 => Sirohydrochlorin. Precorrin 2 + NAD+ <=> Sirohydrochlorin + NADH + H+ (R03947, EC 1.3.1.76). Catalysed by precorrin-2 dehydrogenase: FTO74_10435.
(8) Sirohydrochlorin => Siroheme. Reaction R02864. No gene is listed for this step.

De novo pyrimidine biosynthesis, glutamine (+ PRPP) => UMP (module M00051, partly present):
(1) L-Glutamine => Carbamoyl phosphate. 2 ATP + L-Glutamine + HCO3- + H2O <=> 2 ADP + Orthophosphate + L-Glutamate + Carbamoyl phosphate (R00575, EC 6.3.5.5). Catalysed by carbamoyl-phosphate synthase large subunit: carB (FTO74_11290); carbamoyl-phosphate synthase small subunit: carA (FTO74_11305).
(2) Carbamoyl phosphate => N-Carbamoyl-L-aspartate. Carbamoyl phosphate + L-Aspartate <=> Orthophosphate + N-Carbamoyl-L-aspartate (R01397, EC 2.1.3.2). Catalysed by aspartate carbamoyltransferase catalytic subunit: FTO74_00565.
(3) N-Carbamoyl-L-aspartate => (S)-Dihydroorotate. (S)-Dihydroorotate + H2O <=> N-Carbamoyl-L-aspartate (R01993, EC 3.5.2.3). Catalysed by dihydroorotase: FTO74_00570, FTO74_07455.
(4) (S)-Dihydroorotate => Orotate. (S)-Dihydroorotate + NAD+ <=> Orotate + H+ + NADH (R01869, EC 1.3.1.14). Catalysed by dihydroorotate dehydrogenase (NAD+) catalytic subunit: FTO74_05360.
(5) Orotate + 5-Phospho-alpha-D-ribose 1-diphosphate => Orotidine 5'-phosphate. Orotidine 5'-phosphate + Diphosphate <=> Orotate + 5-Phospho-alpha-D-ribose 1-diphosphate (R01870, EC 2.4.2.10). Catalysed by orotate phosphoribosyltransferase: pyrE (FTO74_10950).
(6) Orotidine 5'-phosphate => UMP. Orotidine 5'-phosphate <=> UMP + CO2 (R00965, EC 4.1.1.23). Catalysed by orotidine-5'-phosphate decarboxylase: pyrF (FTO74_05205).

Thiamine biosynthesis, prokaryotes, AIR (+ DXP/glycine) => TMP/TPP (module M00895, partly present):
(1) Sulfur-carrier protein => Adenylyl-[sulfur-carrier protein]. Reaction R07459. No gene is listed for this step.
(2) Adenylyl-[sulfur-carrier protein] => Thiocarboxy-[sulfur-carrier protein]. Reaction R07461. No gene is listed for this step.
(3) New starting compound: Glycine => Iminoglycine. Glycine + Oxygen <=> Iminoglycine + Hydrogen peroxide (R07463, EC 1.4.3.19). Catalysed by glycine oxidase: FTO74_17135.
(4) 1-Deoxy-D-xylulose 5-phosphate + Iminoglycine + Thiocarboxy-[sulfur-carrier protein] => 2-[(2R,5Z)-2-Carboxy-4-methylthiazol-5(2H)-ylidene]ethyl phosphate. 1-Deoxy-D-xylulose 5-phosphate + Iminoglycine + Thiocarboxy-[sulfur-carrier protein] <=> 2-[(2R,5Z)-2-Carboxy-4-methylthiazol-5(2H)-ylidene]ethyl phosphate + Sulfur-carrier protein + 2 H2O (R10247, EC 2.8.1.10). Catalysed by thiazole synthase: FTO74_08130.
(5) 2-[(2R,5Z)-2-Carboxy-4-methylthiazol-5(2H)-ylidene]ethyl phosphate => 2-(2-Carboxy-4-methylthiazol-5-yl)ethyl phosphate. Reaction R09977. No gene is listed for this step.
(6) New starting compound: Aminoimidazole ribotide => 4-Amino-2-methyl-5-(phosphooxymethyl)pyrimidine. Aminoimidazole ribotide + S-Adenosyl-L-methionine <=> 4-Amino-2-methyl-5-(phosphooxymethyl)pyrimidine + 5'-Deoxyadenosine + L-Methionine + Formate + CO (R03472, EC 4.1.99.17). Catalysed by phosphomethylpyrimidine synthase: thiC (FTO74_10975).
(7) 4-Amino-2-methyl-5-(phosphooxymethyl)pyrimidine => 4-Amino-5-hydroxymethyl-2-methylpyrimidine diphosphate. ATP + 4-Amino-2-methyl-5-(phosphooxymethyl)pyrimidine <=> ADP + 4-Amino-5-hydroxymethyl-2-methylpyrimidine diphosphate (R04509, EC 2.7.4.7). Catalysed by hydroxymethylpyrimidine/phosphomethylpyrimidine kinase: thiD (FTO74_08945).
(8) 4-Amino-5-hydroxymethyl-2-methylpyrimidine diphosphate + 2-(2-Carboxy-4-methylthiazol-5-yl)ethyl phosphate => Thiamin monophosphate. 4-Amino-5-hydroxymethyl-2-methylpyrimidine diphosphate + 2-(2-Carboxy-4-methylthiazol-5-yl)ethyl phosphate <=> Thiamin monophosphate + Diphosphate + CO2 (R10712, EC 2.5.1.3). Catalysed by thiamine-phosphate pyrophosphorylase: thiE (FTO74_07025).
(9) Thiamin monophosphate => Thiamin diphosphate. ATP + Thiamin monophosphate <=> ADP + Thiamin diphosphate (R00617, EC 2.7.4.16). Catalysed by thiamine-monophosphate kinase: thiL (FTO74_14000).

Menaquinone biosynthesis, futalosine pathway (module M00930, partly present):
(1) Chorismate => 3-[(1-Carboxyvinyl)oxy]benzoate. Chorismate <=> 3-[(1-Carboxyvinyl)oxy]benzoate + H2O (R10666, EC 4.2.1.151). Catalysed by chorismate dehydratase: FTO74_02225.
(2) 3-[(1-Carboxyvinyl)oxy]benzoate => 6-Amino-6-deoxyfutalosine. S-Adenosyl-L-methionine + 3-[(1-Carboxyvinyl)oxy]benzoate + H2O <=> 6-Amino-6-deoxyfutalosine + L-Methionine + HCO3- (R10667, EC 2.5.1.120). Catalysed by aminodeoxyfutalosine synthase: mqnE (FTO74_05150).
(3) 6-Amino-6-deoxyfutalosine => Futalosine. 6-Amino-6-deoxyfutalosine + H2O <=> Futalosine + Ammonia (R10695, EC 3.5.4.40). Catalysed by aminodeoxyfutalosine deaminase: add (FTO74_04525).
(4) Futalosine => Dehypoxanthine futalosine. Reaction R08587. No gene is listed for this step.
(5) Dehypoxanthine futalosine => Cyclic dehypoxanthine futalosine. Dehypoxanthine futalosine + S-Adenosyl-L-methionine <=> Cyclic dehypoxanthine futalosine + 5'-Deoxyadenosine + L-Methionine (R08588, EC 1.21.98.1). Catalysed by cyclic dehypoxanthinyl futalosine synthase: FTO74_03185, FTO74_05260.
(6) Cyclic dehypoxanthine futalosine => 1,4-Dihydroxy-6-naphthoate. Cyclic dehypoxanthine futalosine <=> 1,4-Dihydroxy-6-naphthoate + Glycerone (R08589, EC 4.1.99.29). Catalysed by 5,8-dihydroxy-2-naphthoate synthase: FTO74_12180.

Pantothenate biosynthesis, valine/L-aspartate => pantothenate (module M00119, partly present):
(1) L-Valine <=> 3-Methyl-2-oxobutanoic acid. L-Valine + 2-Oxoglutarate <=> 3-Methyl-2-oxobutanoic acid + L-Glutamate (R01214, EC 2.6.1.42). Catalysed by branched-chain amino acid aminotransferase: FTO74_01695.
(2) 3-Methyl-2-oxobutanoic acid => 2-Dehydropantoate. 5,10-Methylenetetrahydrofolate + 3-Methyl-2-oxobutanoic acid + H2O <=> Tetrahydrofolate + 2-Dehydropantoate (R01226, EC 2.1.2.11). Catalysed by 3-methyl-2-oxobutanoate hydroxymethyltransferase: panB (FTO74_03545).
(3) 2-Dehydropantoate => (R)-Pantoate. (R)-Pantoate + NADP+ <=> 2-Dehydropantoate + NADPH + H+ (R02472, EC 1.1.1.169). Catalysed by 2-dehydropantoate 2-reductase: panE (FTO74_16870).
(4) New starting compound: L-Aspartate => beta-Alanine. Reaction R00489. No gene is listed for this step.
(5) (R)-Pantoate + beta-Alanine => Pantothenate. ATP + (R)-Pantoate + beta-Alanine <=> AMP + Diphosphate + Pantothenate (R02473, EC 6.3.2.1). Catalysed by pantoate--beta-alanine ligase: FTO74_03540.

Molybdenum cofactor biosynthesis, GTP => molybdenum cofactor (module M00880, partly present):
(1) GTP => (8S)-3',8-Cyclo-7,8-dihydroguanosine 5'-triphosphate. GTP + S-Adenosyl-L-methionine + Reduced acceptor <=> (8S)-3',8-Cyclo-7,8-dihydroguanosine 5'-triphosphate + 5'-Deoxyadenosine + L-Methionine + Acceptor (R09394, EC 4.1.99.22). Catalysed by GTP 3',8-cyclase: moaA (FTO74_17260).
(2) (8S)-3',8-Cyclo-7,8-dihydroguanosine 5'-triphosphate => Precursor Z. (8S)-3',8-Cyclo-7,8-dihydroguanosine 5'-triphosphate + H2O <=> Precursor Z + Diphosphate (R11372, EC 4.6.1.17). Catalysed by cyclic pyranopterin monophosphate synthase: moaC (FTO74_14800).
(3) Precursor Z => Molybdopterin. Precursor Z + 2 Thiocarboxy-[sulfur-carrier protein] <=> Molybdopterin + 2 Sulfur-carrier protein (R09395, EC 2.8.1.12). Catalysed by molybdopterin synthase catalytic subunit: FTO74_14035.
(4) Molybdopterin => Adenylated molybdopterin. Reaction R09726. No gene is listed for this step.
(5) Adenylated molybdopterin => Molybdoenzyme molybdenum cofactor. Adenylated molybdopterin + Molybdate <=> Molybdoenzyme molybdenum cofactor + AMP + H2O (R09735, EC 2.10.1.1). Catalysed by molybdopterin molybdotransferase: FTO74_14795.

Further reactions:
- Sirohydrochlorin => Cobalt-sirohydrochlorin. Sirohydrochlorin + Cobalt ion <=> Cobalt-sirohydrochlorin + 2 H+ (R05807, EC 4.99.1.3). Catalysed by sirohydrochlorin cobaltochelatase: FTO74_16080.
- (1R,6R)-6-Hydroxy-2-succinylcyclohexa-2,4-diene-1-carboxylate => 2-Succinylbenzoate. 2-Succinylbenzoate + H2O <=> (1R,6R)-6-Hydroxy-2-succinylcyclohexa-2,4-diene-1-carboxylate (R04031, EC 4.2.1.113). Catalysed by o-succinylbenzoate synthase: menC (FTO74_08200).
- Demethylmenaquinol => Menaquinol. Demethylmenaquinol + S-Adenosyl-L-methionine <=> Menaquinol + S-Adenosyl-L-homocysteine (R09736, EC 2.1.1.163). Catalysed by demethylmenaquinone methyltransferase / 2-methoxy-6-polyprenyl-1,4-benzoquinol methylase: FTO74_17060.
- 4-Hydroxybenzoate + all-trans-Polyprenyl diphosphate => 4-Hydroxy-3-polyprenylbenzoate. all-trans-Polyprenyl diphosphate + 4-Hydroxybenzoate <=> 4-Hydroxy-3-polyprenylbenzoate + Diphosphate (R05000, EC 2.5.1.39). Catalysed by 4-hydroxybenzoate polyprenyltransferase: FTO74_14075.
- 4-Hydroxy-3-polyprenylbenzoate => 2-Polyprenylphenol. 2-Polyprenylphenol + CO2 <=> 4-Hydroxy-3-polyprenylbenzoate (R04985, EC 4.1.1.98). Catalysed by 4-hydroxy-3-polyprenylbenzoate decarboxylase: FTO74_06905; flavin prenyltransferase: FTO74_12380.
- 2-Methoxy-6-all-trans-polyprenyl-1,4-benzoquinol => 5-Methoxy-2-methyl-3-(all-trans-polyprenyl)benzene-1,4-diol. S-Adenosyl-L-methionine + 2-Methoxy-6-all-trans-polyprenyl-1,4-benzoquinol <=> S-Adenosyl-L-homocysteine + 5-Methoxy-2-methyl-3-(all-trans-polyprenyl)benzene-1,4-diol (R09737, EC 2.1.1.201). Catalysed by demethylmenaquinone methyltransferase / 2-methoxy-6-polyprenyl-1,4-benzoquinol methylase: FTO74_17060.
- Cob(II)yrinate a,c diamide => Adenosyl cobyrinate a,c diamide. 2 ATP + 2 Cob(II)yrinate a,c diamide + [Reduced NADPH---hemoprotein reductase] <=> 2 Triphosphate + 2 Adenosyl cobyrinate a,c diamide + [Oxidized NADPH---hemoprotein reductase] (R12184, EC 2.5.1.17). Catalysed by cob(I)alamin adenosyltransferase: cobO (FTO74_19000).
- D-Fructose 6-phosphate => D-Mannose 6-phosphate. D-Mannose 6-phosphate <=> D-Fructose 6-phosphate (R00772, EC 5.3.1.8). Catalysed by mannose-6-phosphate isomerase: FTO74_12195.
- GDP-mannose <=> GDP-L-galactose (R00889, EC 5.1.3.18). Catalysed by GDP-D-mannose 3', 5'-epimerase: FTO74_17745.
- 6-(Hydroxymethyl)-7,8-dihydropterin => Dihydropteroate. 6-(Hydroxymethyl)-7,8-dihydropterin + 4-Aminobenzoate <=> Dihydropteroate + H2O (R03066, EC 2.5.1.15). Catalysed by dihydropteroate synthase: folP (FTO74_03030).
- 6-Hydroxymethyl-7,8-dihydropterin diphosphate => Dihydropteroate. 6-Hydroxymethyl-7,8-dihydropterin diphosphate + 4-Aminobenzoate <=> Diphosphate + Dihydropteroate (R03067, EC 2.5.1.15). Catalysed by dihydropteroate synthase: folP.
- Dihydropteroate => Dihydrofolate. ATP + Dihydropteroate + L-Glutamate <=> ADP + Orthophosphate + Dihydrofolate (R02237, EC 6.3.2.12, 6.3.2.17). Catalysed by dihydrofolate synthase / folylpolyglutamate synthase: FTO74_19185.
- D-Glucose 1-phosphate => UDP-glucose. UTP + D-Glucose 1-phosphate <=> Diphosphate + UDP-glucose (R00289, EC 2.7.7.9). Catalysed by UTP--glucose-1-phosphate uridylyltransferase: galU (FTO74_03465).
- UDP-glucose => UDP-glucuronate. UDP-glucose + H2O + 2 NAD+ <=> UDP-glucuronate + 2 NADH + 2 H+ (R00286, EC 1.1.1.22). Catalysed by UDPglucose 6-dehydrogenase: FTO74_06820.
- L-Gulonate => L-Gulono-1,4-lactone. L-Gulono-1,4-lactone + H2O <=> L-Gulonate (R02933, EC 3.1.1.17). Catalysed by gluconolactonase: FTO74_07610, FTO74_09070, FTO74_13180, FTO74_13945, FTO74_15320.
- 2-Oxo-3-hydroxy-4-phosphobutanoate <=> O-Phospho-4-hydroxy-L-threonine. O-Phospho-4-hydroxy-L-threonine + 2-Oxoglutarate <=> 2-Oxo-3-hydroxy-4-phosphobutanoate + L-Glutamate (R05085, EC 2.6.1.52). Catalysed by phosphoserine aminotransferase: FTO74_03775.
- Pyridoxine phosphate => Pyridoxal phosphate. Pyridoxine phosphate + Oxygen <=> Hydrogen peroxide + Pyridoxal phosphate (R00278, EC 1.4.3.5). Catalysed by pyridoxamine 5'-phosphate oxidase: pdxH (FTO74_11280).
- 3-Aminopropanal => beta-Alanine. 3-Aminopropanal + NAD+ + H2O <=> beta-Alanine + NADH + H+ (R00904, EC 1.2.1.3). Catalysed by aldehyde dehydrogenase (NAD+): FTO74_09940.
- D-Ribose 5-phosphate + D-Glyceraldehyde 3-phosphate + L-Glutamine => Pyridoxal phosphate. D-Ribose 5-phosphate + D-Glyceraldehyde 3-phosphate + L-Glutamine <=> Pyridoxal phosphate + L-Glutamate + 3 H2O + Orthophosphate (R10089, EC 4.3.3.6). Catalysed by pyridoxal 5'-phosphate synthase pdxS subunit: pdxS (FTO74_10140); pyridoxal 5'-phosphate synthase pdxT subunit: pdxT (FTO74_09300).
- Chorismate => 4-Amino-4-deoxychorismate. Chorismate + L-Glutamine <=> 4-Amino-4-deoxychorismate + L-Glutamate (R01716, EC 2.6.1.85). Catalysed by para-aminobenzoate synthetase component II: FTO74_18040; para-aminobenzoate synthetase / 4-amino-4-deoxychorismate lyase: pabB (FTO74_04970).
- 4-Amino-4-deoxychorismate => 4-Aminobenzoate. 4-Amino-4-deoxychorismate <=> 4-Aminobenzoate + Pyruvate (R05553, EC 4.1.3.38). Catalysed by para-aminobenzoate synthetase / 4-amino-4-deoxychorismate lyase: pabB.
- Phylloquinone => Phylloquinol. Phylloquinone + NADH + H+ <=> Phylloquinol + NAD+ (R03816, EC 1.6.5.2). Catalysed by NAD(P)H dehydrogenase (quinone): FTO74_03795.
- Heme => Heme O. Heme + H2O + trans,trans-Farnesyl diphosphate <=> Heme O + Diphosphate (R07411, EC 2.5.1.141). Catalysed by heme o synthase: cyoE (FTO74_14140).
- Heme O => Heme A. Heme O + H2O + 2 Acceptor <=> Heme A + 2 Reduced acceptor (R07412, EC 1.17.99.9). Catalysed by heme a synthase: FTO74_10265.
- GTP => 7,8-Dihydroneopterin 3'-triphosphate. GTP + H2O <=> 7,8-Dihydroneopterin 3'-triphosphate + Formate (R00424, EC 3.5.4.16). Catalysed by GTP cyclohydrolase IA: folE (FTO74_08380).
- 7,8-Dihydroneopterin 3'-triphosphate => 6-Pyruvoyltetrahydropterin. 7,8-Dihydroneopterin 3'-triphosphate <=> 6-Pyruvoyltetrahydropterin + Triphosphate (R04286, EC 4.2.3.12). Catalysed by 6-pyruvoyltetrahydropterin/6-carboxytetrahydropterin synthase: FTO74_08370, FTO74_08375, queD (FTO74_14710).
- 4-Methyl-5-(2-phosphooxyethyl)thiazole + 4-Amino-5-hydroxymethyl-2-methylpyrimidine diphosphate => Thiamin monophosphate. 4-Amino-5-hydroxymethyl-2-methylpyrimidine diphosphate + 4-Methyl-5-(2-phosphooxyethyl)thiazole <=> Diphosphate + Thiamin monophosphate (R03223, EC 2.5.1.3). Catalysed by thiamine-phosphate pyrophosphorylase: thiE.
- Menaquinone => Menaquinol. Menaquinone + H+ + NADH <=> Menaquinol + NAD+ (R02964, EC 1.6.5.2). Catalysed by NAD(P)H dehydrogenase (quinone): FTO74_03795.
- NAD+ => NADP+. ATP + NAD+ <=> ADP + NADP+ (R00104, EC 2.7.1.23). Catalysed by NAD+ kinase: FTO74_08305.
- Tetrahydrofolate <=> THF-L-glutamate. ATP + Tetrahydrofolate + L-Glutamate <=> ADP + Orthophosphate + THF-L-glutamate (R00942, EC 6.3.2.17). Catalysed by dihydrofolate synthase / folylpolyglutamate synthase: FTO74_19185.
- 4-Amino-5-hydroxymethyl-2-methylpyrimidine => 4-Amino-2-methyl-5-(phosphooxymethyl)pyrimidine. ATP + 4-Amino-5-hydroxymethyl-2-methylpyrimidine <=> ADP + 4-Amino-2-methyl-5-(phosphooxymethyl)pyrimidine (R03471, EC 2.7.1.49). Catalysed by hydroxymethylpyrimidine/phosphomethylpyrimidine kinase: thiD.
- Enzyme N6-(dihydrolipoyl)lysine <=> Enzyme N6-(lipoyl)lysine. Enzyme N6-(dihydrolipoyl)lysine + NAD+ <=> Enzyme N6-(lipoyl)lysine + NADH + H+ (R07618, EC 1.8.1.4). Catalysed by dihydrolipoyl dehydrogenase: lpdA (FTO74_00050).
- L-Methionine => S-Adenosyl-L-methionine. Orthophosphate + Diphosphate + S-Adenosyl-L-methionine <=> ATP + L-Methionine + H2O (R00177, EC 2.5.1.6). Catalysed by S-adenosylmethionine synthetase: FTO74_12825.
- Nicotinamide => Nicotinate. Nicotinamide + H2O <=> Nicotinate + Ammonia (R01268, EC 3.5.1.19). Catalysed by nicotinamidase/pyrazinamidase: pncA (FTO74_15625).
- Nicotinate => Nicotinate D-ribonucleotide. Nicotinate D-ribonucleotide + Diphosphate + ADP + Orthophosphate <=> Nicotinate + 5-Phospho-alpha-D-ribose 1-diphosphate + ATP + H2O + H+ (R01724, EC 6.3.4.21). Catalysed by nicotinate phosphoribosyltransferase: FTO74_15515.
- Cob(I)alamin => Cobamide coenzyme. ATP + Cob(I)alamin <=> Triphosphate + Cobamide coenzyme (R01492, EC 2.5.1.17). Catalysed by cob(I)alamin adenosyltransferase: cobO.
- L-Cysteine => [Enzyme]-S-sulfanylcysteine. [Enzyme]-cysteine + L-Cysteine <=> [Enzyme]-S-sulfanylcysteine + L-Alanine (R07460, EC 2.8.1.7). Catalysed by cysteine desulfurase: FTO74_17200, FTO74_18690.
- THF-polyglutamate <=> THF-polyglutamate. ATP + THF-polyglutamate(n) + L-Glutamate <=> ADP + Orthophosphate + THF-polyglutamate(n+1) (R04241, EC 6.3.2.17). Catalysed by dihydrofolate synthase / folylpolyglutamate synthase: FTO74_19185.

Other genes on the map:
- folK (FTO74_19035): 2-amino-4-hydroxy-6-hydroxymethyldihydropteridine diphosphokinase [K00950; EC 2.7.6.3]

Modules complete in this genome:
- Adenine ribonucleotide biosynthesis, IMP => ADP,ATP (M00049)
- Pyrimidine ribonucleotide biosynthesis, UMP => UDP/UTP,CDP/CTP (M00052)
- C1-unit interconversion, prokaryotes (M00140)
- NAD biosynthesis, aspartate => quinolinate => NAD (M00115)
- Coenzyme A biosynthesis, pantothenate => CoA (M00120)
- Lipoic acid biosynthesis, plants and bacteria, octanoyl-ACP => dihydrolipoyl-E2/H (M00881)
- Heme biosynthesis, bacteria, glutamyl-tRNA => coproporphyrin III => heme (M00926)
- Pyridoxal phosphate biosynthesis, R5P + glyceraldehyde-3P + glutamine => pyridoxal-P (M00916)
